Cardiolipin Biosynthesis CL(16:1(9Z)/18:4(6Z,9Z,12Z,15Z)/20:3(11Z,14Z,17Z)/16:1(9Z)) (SMP0284833)

Organism: Mus musculus
Category: Metabolite Pathway / Metabolic

Description:
Cardiolipin (CL) is an important component of the inner mitochondrial membrane where it constitutes about 20% of the total lipid composition. It is essential for the optimal function of numerous enzymes that are involved in mitochondrial energy metabolism (Wikipedia). Cardiolipin biosynthesis occurs mainly in the mitochondria, but there also exists an alternative synthesis route for CDP-diacylglycerol that takes place in the endoplasmic reticulum. This second route may supplement this pathway. All membrane-localized enzymes are coloured dark green in the image. First, dihydroxyacetone phosphate (or glycerone phosphate) from glycolysis is used by the cytosolic enzyme glycerol-3-phosphate dehydrogenase [NAD(+)] to synthesize sn-glycerol 3-phosphate. Second, the mitochondrial outer membrane enzyme glycerol-3-phosphate acyltransferase esterifies an acyl-group to the sn-1 position of sn-glycerol 3-phosphate to form 1-acyl-sn-glycerol 3-phosphate (lysophosphatidic acid or LPA). Third, the enzyme 1-acyl-sn-glycerol-3-phosphate acyltransferase converts LPA into phosphatidic acid (PA or 1,2-diacyl-sn-glycerol 3-phosphate) by esterifying an acyl-group to the sn-2 position of the glycerol backbone. PA is then transferred to the inner mitochondrial membrane to continue cardiolipin synthesis. Fourth, magnesium-dependent phosphatidate cytidylyltransferase catalyzes the conversion of PA into CDP-diacylglycerol. Fifth, CDP-diacylglycerol--glycerol-3-phosphate 3-phosphatidyltransferase synthesizes phosphatidylglycerophosphate (PGP). Sixth, phosphatidylglycerophosphatase and protein-tyrosine phosphatase dephosphorylates PGP to form phosphatidylglycerol (PG). Last, cardiolipin synthase catalyzes the synthesis of cardiolipin by transferring a phosphatidyl group from a second CDP-diacylglycerol to PG. It requires a divalent metal cation cofactor.

Reactions among these elements:
1. Dihydroxyacetone phosphate + NADH => Glycerol 3-phosphate + NAD; enzyme: Glycerol-3-phosphate dehydrogenase [NAD(+)], cytoplasmic (Gpd1)
2. LysoPA(16:1(9Z)/0:0) + Stearidonoyl-CoA => Coenzyme A + PA(16:1(9Z)/18:4(6Z,9Z,12Z,15Z)); enzyme: 1-Acyl-sn-glycerol-3-phosphate acyltransferase epsilon

Proteins:
Glycerol-3-phosphate dehydrogenase [NAD(+)], cytoplasmic (Gpd1, P13707); Glycerol-3-phosphate dehydrogenase [NAD(+)], cytoplasmic (Gpd1, Q5DTS5); 1-Acyl-sn-glycerol-3-phosphate acyltransferase epsilon (Agpat5, Q9D1E8); 1-acyl-sn-glycerol-3-phosphate acyltransferase epsilon (Agpat5, Q8CGN6); Phosphatidate cytidylyltransferase 2 (Cds2, Q99L43); Phosphatidate cytidylyltransferase 2 (Cds2, Q6NSU1); CDP-diacylglycerol--glycerol-3-phosphate 3-phosphatidyltransferase, mitochondrial (Pgs1, Q8BHF7); CDP-diacylglycerol--glycerol-3-phosphate 3-phosphatidyltransferase, mitochondrial (Pgs1, Q8R4R7); Phosphatidylglycerophosphatase and protein-tyrosine phosphatase 1 (Ptpmt1, Q66GT5); Phosphatidylglycerophosphatase and protein-tyrosine phosphatase 1 (Ptpmt1, Q9D622); Glycerol-3-phosphate acyltransferase; Cardiolipin synthase

Genes in the diagram:
Gpam, Crls1

Metabolites:
Coenzyme A; Cytidine monophosphate; Cytidine triphosphate; Dihydroxyacetone phosphate; Glycerol 3-phosphate; Hydrogen Ion; LysoPA(16:1(9Z)/0:0); NAD; NADH; PA(16:1(9Z)/18:4(6Z,9Z,12Z,15Z)); PG(16:0/16:0); Phosphate; Pyrophosphate; Stearidonoyl-CoA; Water

References:
PMID 3027100, PMID 3755721, PMID 3015943, PMID 1721057, PMID 16682971, PMID 16141072